Cardiolipin Biosynthesis CL(i-14:0/a-13:0/a-25:0/a-15:0)[rac] (SMP0409442, PW421564)

Organism: Mus musculus
Category: Metabolite Pathway / Metabolic
Propagated by homology from PW364348

Description
Cardiolipin (CL) is an important component of the inner mitochondrial membrane where it constitutes about 20% of the total lipid composition. It is essential for the optimal function of numerous enzymes that are involved in mitochondrial energy metabolism (Wikipedia). Cardiolipin biosynthesis occurs mainly in the mitochondria, but there also exists an alternative synthesis route for CDP-diacylglycerol that takes place in the endoplasmic reticulum. This second route may supplement this pathway. All membrane-localized enzymes are coloured dark green in the image. First, dihydroxyacetone phosphate (or glycerone phosphate) from glycolysis is used by the cytosolic enzyme glycerol-3-phosphate dehydrogenase [NAD(+)] to synthesize sn-glycerol 3-phosphate. Second, the mitochondrial outer membrane enzyme glycerol-3-phosphate acyltransferase esterifies an acyl-group to the sn-1 position of sn-glycerol 3-phosphate to form 1-acyl-sn-glycerol 3-phosphate (lysophosphatidic acid or LPA). Third, the enzyme 1-acyl-sn-glycerol-3-phosphate acyltransferase converts LPA into phosphatidic acid (PA or 1,2-diacyl-sn-glycerol 3-phosphate) by esterifying an acyl-group to the sn-2 position of the glycerol backbone. PA is then transferred to the inner mitochondrial membrane to continue cardiolipin synthesis. Fourth, magnesium-dependent phosphatidate cytidylyltransferase catalyzes the conversion of PA into CDP-diacylglycerol. Fifth, CDP-diacylglycerol--glycerol-3-phosphate 3-phosphatidyltransferase synthesizes phosphatidylglycerophosphate (PGP). Sixth, phosphatidylglycerophosphatase and protein-tyrosine phosphatase dephosphorylates PGP to form phosphatidylglycerol (PG). Last, cardiolipin synthase catalyzes the synthesis of cardiolipin by transferring a phosphatidyl group from a second CDP-diacylglycerol to PG. It requires a divalent metal cation cofactor.

Reactions among these elements
1. Dihydroxyacetone phosphate + NADH => Glycerol 3-phosphate + NAD; enzyme: Glycerol-3-phosphate dehydrogenase [NAD(+)], cytoplasmic (Gpd1)
2. Isotetradecanoyl-CoA + Glycerol 3-phosphate => Coenzyme A + LysoPA(i-14:0/0:0); enzyme: Glycerol-3-phosphate acyltransferase
3. LysoPA(i-14:0/0:0) + Anteisotridecanoyl-CoA => PA(i-14:0/a-13:0) + Coenzyme A; enzyme: 1-Acyl-sn-glycerol-3-phosphate acyltransferase epsilon
4. Cytidine triphosphate + PA(i-14:0/a-13:0) => Pyrophosphate + CDP-DG(i-14:0/a-13:0); enzyme: Phosphatidate cytidylyltransferase 2
5. CDP-DG(i-14:0/a-13:0) + Glycerol 3-phosphate => PGP(i-14:0/a-13:0) + Cytidine monophosphate; enzyme: CDP-diacylglycerol--glycerol-3-phosphate 3-phosphatidyltransferase, mitochondrial

Proteins
Glycerol-3-phosphate dehydrogenase [NAD(+)], cytoplasmic (Gpd1, P13707); Glycerol-3-phosphate dehydrogenase [NAD(+)], cytoplasmic (Gpd1, Q5DTS5); 1-Acyl-sn-glycerol-3-phosphate acyltransferase epsilon (Agpat5, Q9D1E8); 1-acyl-sn-glycerol-3-phosphate acyltransferase epsilon (Agpat5, Q8CGN6); Phosphatidate cytidylyltransferase 2 (Cds2, Q99L43); Phosphatidate cytidylyltransferase 2 (Cds2, Q6NSU1); CDP-diacylglycerol--glycerol-3-phosphate 3-phosphatidyltransferase, mitochondrial (Pgs1, Q8BHF7); CDP-diacylglycerol--glycerol-3-phosphate 3-phosphatidyltransferase, mitochondrial (Pgs1, Q8R4R7); Phosphatidylglycerophosphatase and protein-tyrosine phosphatase 1 (Ptpmt1, Q66GT5); Phosphatidylglycerophosphatase and protein-tyrosine phosphatase 1 (Ptpmt1, Q9D622); Glycerol-3-phosphate acyltransferase; Cardiolipin synthase

Genes in the diagram
Gpam, Crls1

Metabolites
Anteisotridecanoyl-CoA; CDP-DG(a-25:0/a-15:0); CDP-DG(i-14:0/a-13:0); Coenzyme A; Cytidine monophosphate; Cytidine triphosphate; Dihydroxyacetone phosphate; Glycerol 3-phosphate; Hydrogen Ion; Isotetradecanoyl-CoA; LysoPA(i-14:0/0:0); NAD; NADH; PA(i-14:0/a-13:0); PG(16:0/16:0); PGP(i-14:0/a-13:0); Phosphate; Pyrophosphate; Water

References
PMID 3027100, PMID 3755721, PMID 3015943, PMID 1721057, PMID 16682971, PMID 16141072